Gut microbiome atlas model msp_0368c: Carbon fixation in photosynthetic organisms
Organism: Aeromonas veronii (metagenomic species pangenome msp_0368c)
3 reactions.
The model file names no subsystems; reactions are grouped by the subsystem or pathway that their identifiers have in BiGG, VMH, KEGG or MetaCyc, so a group may be only a fragment of its pathway.

1. D-Fructose 6-phosphate:D-glyceraldehyde-3-phosphate glycolaldehyde (rxn00785), EC 2.2.1.1
   D-fructose-6-phosphate + Glyceraldehyde3-phosphate ⇌ D-Xylulose5-phosphate + D-Erythrose4-phosphate  (cytosol)

2. Sedoheptulose 1,7-bisphosphate D-glyceraldehyde-3-phosphate-lyase (rxn01334), EC 4.1.2.13
   Sedoheptulose 1,7-bisphosphate ⇌ Glycerone-phosphate + D-Erythrose4-phosphate  (cytosol)

3. ATP:D-ribulose-5-phosphate 1-phosphotransferase (rxn01111), EC 2.7.1.19
   ATP + D-Ribulose5-phosphate → ADP + D-Ribulose 1,5-bisphosphate  (cytosol)